EhepatopenaeiTH1 (maureencarey/paradigm): Nucleotides
Organism: an organism or community that the file does not name
4 reactions and 2 genes.
The model file names no subsystems; reactions are grouped by the subsystem or pathway that their identifiers have in BiGG, VMH, KEGG or MetaCyc, so a group may be only a fragment of its pathway.

1. Adenylate kinase (CPK1)
   CMP + CTP -> 2 CDP  (cytosol)
   Genes: EHP00_2029-t39_1-p1

2. Nucleoside-diphosphate kinase (ATP dIDP) (NDPK10), EC 2.7.4.6
   ATP + DIDP; 2'-deoxyinosine-5'-diphosphate(3-) -> ADP + DITP(4-)  (cytosol)
   Genes: EHP00_568-t39_1-p1

3. Adenylate kinase (d form) (ADKd)
   DAMP + DATP -> 2 DADP  (cytosol)
   Genes: EHP00_2029-t39_1-p1

4. Adenylate kinase (CYTK2_1)
   CTP + DCMP -> CDP + DCDP  (cytosol)
   Genes: EHP00_2029-t39_1-p1

Genes: EHP00_2029-t39_1-p1, EHP00_568-t39_1-p1